Cardiolipin Biosynthesis CL(15:0/15:1(11Z)/15:1(11Z)/23:1(9Z)) (SMP0010636, PW011494)

Organism: Saccharomyces cerevisiae
Category: Metabolic

Description:
The biosynthesis of cardiolipin (CL) begins in the endoplasmic reticulum. Glycerone phosphate interacts with an NADPH resulting in the release of NADP and glycerol 3-phosphate. Glycerol 3-phosphate reacts with glycerol-3-phosphate O-acyltransferase resulting in the release of 1-acyl-sn-glycerol 3-phosphate (lysophosphatidic acid or LysoPA). The resulting compound reacts with an acyl-CoA via lysophosphatidate acyltransferase, resulting in the release of a phosphatidic acid (PA or 1,2-diacyl-sn-glycerol 3-phosphate). Phosphatidic acid is transported to the mitochondrial outer membrane. Once in, it gets transported into the mitochondrial inner membrane. The phosphatidic acid reacts with cytidine triphosphate through a phosphatidate cytidyltransferase resulting in the release of a CDP-diacylglycerol (CDP-DG). The resulting compound reacts with a glycerol 3-phosphate through a CDP-diacylglycerol-glycerol-3-phosphate 3-phosphatidyltransferase resulting in the release of cytidine monophosphate and phosphatidylglycerophosphate (PGP). PGP reacts with phosphatidylglycerophosphatase GEP4 resulting in the release of phosphatidylglycerol (PG). PG reacts with a CDP-DG through a cardiolipin synthase resulting in the release of CL and cytidine monophosphate. Cardiolipin remodelling begins with the removal of an acyl chain to form 1-monolysocardiolipin (1-MLCL) via the lipase Cld1p. This is followed by the enzyme Taz1p transferring an acyl chain from a phospholipid (e.g. phosphatidylcholine) to reform cardiolipin.

Reactions:
1. Hydrogen Ion + Glycerone phosphate + NADPH => NADP + Glycerol 3-phosphate
2. (2E)-Hexadecenoyl-CoA + Glycerol 3-phosphate => Coenzyme A + 1-palmitoylglycerol 3-phosphate; enzyme: Glycerol-3-phosphate O-acyltransferase (GPT2, SCT1)
3. Palmityl-CoA + 1-palmitoylglycerol 3-phosphate => Coenzyme A + PA(15:0/15:1(11Z)); enzyme: oleoyl-CoA: lysophosphatidate acyltransferase (LOA1, ALE1, TGL4, SLC1, TGL5)
4. Transport: PA(15:0/15:1(11Z)) [Mitochondrial Outer Membrane] => PA(15:0/15:1(11Z)) [Inner Membrane]; transporter: Ups1/Mdm35p heterodimer (UPS1, MDM35)
5. Transport: PA(15:0/15:1(11Z)) [Endoplasmic Reticulum] => PA(15:0/15:1(11Z)) [Mitochondrial Outer Membrane]; transporter: ERMES COMPLEX (MMM1, MDM12, MDM10, MDM34)
6. PA(15:0/15:1(11Z)) + Cytidine triphosphate + Hydrogen Ion => CDP-DG(15:0/15:1(11Z)) + Pyrophosphate; enzyme: Phosphatidate cytidylyltransferase (CDS1, TAM41); EC 2.7.7.41
7. CDP-DG(15:0/15:1(11Z)) + Glycerol 3-phosphate => Cytidine monophosphate + Hydrogen Ion + PGP(15:0/15:1(11Z)); enzyme: CDP-diacylglycerol--glycerol-3-phosphate 3-phosphatidyltransferase (PGS1); EC 2.7.8.5
8. Water + PGP(15:0/15:1(11Z)) => PG(15:0/15:1(11Z)) + Phosphate; enzyme: Phosphatidylglycerophosphatase GEP4, mitochondrial (GEP4); EC 3.1.3.27
9. PG(15:0/15:1(11Z)) + CDP-DG(15:1(11Z)/23:1(9Z)) => Cytidine monophosphate + Hydrogen Ion + CL(15:0/15:1(11Z)/15:1(11Z)/23:1(9Z)); enzyme: Cardiolipin synthase (CMP-forming) (CRD1); EC 2.7.8.41
10. CL(15:0/15:1(11Z)/15:1(11Z)/23:1(9Z)) => CL(15:0/15:1(11Z)/15:1(11Z)/23:1(9Z)) (the change is not specified)
11. CL(15:0/15:1(11Z)/15:1(11Z)/23:1(9Z)) => 1-MLCL(0:0/16:0/16:0/16:0); enzyme: lipase Cldp1 (CENPK1137D_3078)
12. 1-MLCL(0:0/16:0/16:0/16:0) => 2-MLCL(16:0/16:0/16:0/0:0)
13. 2-MLCL(16:0/16:0/16:0/0:0) => 2-MLCL(16:0/16:0/16:0/0:0) (the change is not specified)
14. 2-MLCL(16:0/16:0/16:0/0:0) => CL(15:0/15:1(11Z)/15:1(11Z)/23:1(9Z)); enzyme: transacylase Taz1p (CENPK1137D_1833)

Proteins:
Glycerol-3-phosphate O-acyltransferase 2 (GPT2, P36148); Glycerol-3-phosphate O-acyltransferase 1 (SCT1, P32784); acyl-CoA:lyso-phospholipid acyltransferase (ALE1, Q08548); Probable 1-acyl-sn-glycerol-3-phosphate acyltransferase (SLC1, P33333); Lipase 4 (TGL4, P36165); Lysophosphatidic acid:oleoyl-CoA acyltransferase 1 (LOA1, Q06508); Lipase 5 (TGL5, Q12043); CDP-diacylglycerol--glycerol-3-phosphate 3-phosphatidyltransferase (PGS1, P25578); Phosphatidate cytidylyltransferase, mitochondrial (TAM41, P53230); Phosphatidylglycerophosphatase GEP4, mitochondrial (GEP4, P38812); Protein UPS1, mitochondrial (UPS1, Q05776); Mitochondrial distribution and morphology protein 34 (MDM34, P53083); Phosphatidate cytidylyltransferase (CDS1, P38221); Mitochondrial distribution and morphology protein 35 (MDM35, O60200); Maintenance of mitochondrial morphology protein 1 (MMM1, P41800); Mitochondrial distribution and morphology protein 10 (MDM10, P18409); Mitochondrial distribution and morphology protein 12 (MDM12, Q92328); Cardiolipin synthase (CMP-forming) (CRD1, Q07560); lipase Cldp1 (CENPK1137D_3078, N1P9W4); transacylase Taz1p (CENPK1137D_1833, N1NWI7)

Metabolites:
(2E)-Hexadecenoyl-CoA; 1-MLCL(0:0/16:0/16:0/16:0); 1-palmitoylglycerol 3-phosphate; 2-MLCL(16:0/16:0/16:0/0:0); CDP-DG(15:0/15:1(11Z)); CDP-DG(15:1(11Z)/23:1(9Z)); CL(15:0/15:1(11Z)/15:1(11Z)/23:1(9Z)); Coenzyme A; Cytidine monophosphate; Cytidine triphosphate; Glycerol 3-phosphate; Glycerone phosphate; Hydrogen Ion; NADP; NADPH; PA(15:0/15:1(11Z)); PG(15:0/15:1(11Z)); PGP(15:0/15:1(11Z)); Palmityl-CoA; Phosphate; Pyrophosphate; Water